One subsystem of MEint3864_SEED_model (joshamilton/Hamilton_acI_2017), a genome-scale metabolic model of an organism or community that the file does not name: 5 reactions and 3 genes.
The model file names no subsystems; reactions are grouped by the subsystem or pathway that their identifiers have in BiGG, VMH, KEGG or MetaCyc, so a group may be only a fragment of its pathway.

1. O-Acetyl-L-homoserine acetate-lyase (adding methanethiol), EC 2.5.1.49
   O-Acetyl-L-homoserine + H2S2O3 + trdrd -> trdox + Homocysteine + Sulfite + Acetate  (cytosol_0)
   Genes: MEint3864_CDS_1286

2. 5-Methyltetrahydrofolate:L-homocysteine S-methyltransferase, EC 2.1.1.14
   5-Methyltetrahydrofolate + Homocysteine <-> L-Methionine + Tetrahydrofolate  (cytosol_0)
   Genes: MEint3864_CDS_810

3. ATP:L-methione S-adenosyltransferase, EC 2.5.1.6
   L-Methionine + ATP + H2O -> Phosphate + S-Adenosyl-L-methionine + PPi  (cytosol_0)
   Genes: MEint3864_CDS_1460

4. O-Acetyl-L-homoserine acetate-lyase (adding methanethiol), EC 4.2.99.10
   O-Acetyl-L-homoserine + H2S -> H+ + Homocysteine + Acetate  (cytosol_0)
   Genes: MEint3864_CDS_1286

5. O-Succinyl-L-homoserine succinate-lyase (adding cysteine), EC 2.5.1.48
   H2S + O-Succinyl-L-homoserine -> H+ + Succinate + Homocysteine  (cytosol_0)
   Genes: MEint3864_CDS_1286

Subsystem: Cysteine and methionine metabolism